Insect hormone biosynthesis in Streptosporangium roseum (strain ATCC 12428 / DSM 43021 / JCM 3005 / NI 9100)
Subsystem of Path2Models BMID000000141886, a genome-scale metabolic model of Streptosporangium roseum (strain ATCC 12428 / DSM 43021 / JCM 3005 / NI 9100). It holds 1 reaction.
The model assigns no subsystems; reactions are grouped by the KEGG pathway of their KEGG reaction, so a group may be only a fragment of its pathway. Arrows are two-way because the pipeline did not curate directions.

1. 2-trans,6-trans-farnesol:NADP+ 1-oxidoreductase (MNXR7098_i), EC 1.1.1.216
   H(+) + (2E,6E)-farnesal + NADPH <=> (2E,6E)-farnesol + NADP(+)  (intracellular)